Starch and sucrose metabolism in an organism or community that the file does not name
Subsystem of Aliivibrio_sp_A13_bc59_testmultiplegenomes (TheMEMOLab/SalmonMicrobialGenomeAtlas_SMGA), a genome-scale metabolic model of an organism or community that the file does not name. It holds 8 reactions and 6 genes.
The model file names no subsystems; reactions are grouped by the subsystem or pathway that their identifiers have in BiGG, VMH, KEGG or MetaCyc, so a group may be only a fragment of its pathway.

1. alpha alpha Trehalose 6 phosphate phosphoglucohydrolase (R_rxn00606), EC 3.2.1.122, 3.2.1.93
   H2O + Alpha,alpha'-Trehalose 6-phosphate ⇌ D-Glucose 6-phosphate + D-Glucose  (cytosol)
   Genes: Aliivibrio_sp._A13_bc59__testmultiplegenomes.RAST.CDS.4101

2. Maltose phosphate 1 beta D glucosyltransferase (R_rxn01132), EC 2.4.1.8
   Phosphate + Maltose ⇌ D-Glucose + Beta D Glucose 1 phosphate  (cytosol)
   Genes: Aliivibrio_sp._A13_bc59__testmultiplegenomes.RAST.CDS.2831 or Aliivibrio_sp._A13_bc59__testmultiplegenomes.RAST.CDS.2882

3. alpha alpha Trehalose orthophosphate beta D glucosyltransferase (R_rxn01966), EC 2.4.1.64
   Phosphate + Trehalose ⇌ D-Glucose + Beta D Glucose 1 phosphate  (cytosol)
   Genes: Aliivibrio_sp._A13_bc59__testmultiplegenomes.RAST.CDS.2831 and Aliivibrio_sp._A13_bc59__testmultiplegenomes.RAST.CDS.2831

4. beta D Glucose 1 phosphate 1 6 phosphomutase (R_rxn01967), EC 5.4.2.6
   Beta D Glucose 1 phosphate ⇌ Beta D glucose 6 phosphate  (cytosol)
   Genes: Aliivibrio_sp._A13_bc59__testmultiplegenomes.RAST.CDS.2830

5. Amylomaltase maltotriose (R_rxn08126), EC 2.4.1.25, 2.4.1.8, 3.2.1.20
   Maltose + Maltotriose ⇌ D-Glucose + Maltotetraose  (cytosol)
   Genes: Aliivibrio_sp._A13_bc59__testmultiplegenomes.RAST.CDS.2881

6. Amylomaltase maltotetraose (R_rxn08127), EC 2.4.1.25, 2.4.1.8, 3.2.1.20
   Maltose + Maltotetraose ⇌ D-Glucose + Maltopentaose  (cytosol)
   Genes: Aliivibrio_sp._A13_bc59__testmultiplegenomes.RAST.CDS.2881

7. Amylomaltase maltopentaose (R_rxn08128), EC 2.4.1.25, 2.4.1.8, 3.2.1.20
   Maltose + Maltopentaose ⇌ D-Glucose + Maltohexaose  (cytosol)
   Genes: Aliivibrio_sp._A13_bc59__testmultiplegenomes.RAST.CDS.2881

8. ATP alpha D glucose 1 phosphate adenylyltransferase (R_rxn00695), EC 2.7.7.27
   ATP + D-Glucose 1-phosphate → Diphosphate + ADPglucose  (cytosol)
   Genes: Aliivibrio_sp._A13_bc59__testmultiplegenomes.RAST.CDS.2878

Genes: Aliivibrio_sp._A13_bc59__testmultiplegenomes.RAST.CDS.4101, Aliivibrio_sp._A13_bc59__testmultiplegenomes.RAST.CDS.2878, Aliivibrio_sp._A13_bc59__testmultiplegenomes.RAST.CDS.2831, Aliivibrio_sp._A13_bc59__testmultiplegenomes.RAST.CDS.2882, Aliivibrio_sp._A13_bc59__testmultiplegenomes.RAST.CDS.2830, Aliivibrio_sp._A13_bc59__testmultiplegenomes.RAST.CDS.2881